Valine, leucine and isoleucine degradation in Gardnerella vaginalis
Subsystem of 2702.471 (emmamglass/bacterialvaginosis_interactions), a genome-scale metabolic model of Gardnerella vaginalis. It holds 4 reactions and 3 genes.
The model file names no subsystems; reactions are grouped by the subsystem or pathway that their identifiers have in BiGG, VMH, KEGG or MetaCyc, so a group may be only a fragment of its pathway.
The model names genes by KEGG entries, such as gvh:HMPREF9231_0304. These are probably homologs, not this organism's own genes.

- Propionyl-CoA + H2CO3 + ATP → D-methylmalonyl-CoA + ADP + Phosphate + H+ in the cytosol. Propionyl-Coa Carboxylase (EC 6.4.1.3), encoded by gvh:HMPREF9231_0304 or gva:HMPREF0424_1199.
- L-Valine + 2-Oxoglutarate ⇌ 3-Methyl-2-oxobutanoate + L-Glutamate in the cytosol. Valine Transaminase (EC 2.6.1.42, 2.6.1.6), encoded by gva:HMPREF0424_0858.
- L-Isoleucine + 2-Oxoglutarate ⇌ 3MOP + L-Glutamate in the cytosol. Isoleucine Transaminase (EC 2.6.1.42), encoded by gva:HMPREF0424_0858.
- L-Leucine + 2-Oxoglutarate ⇌ 4MOP + L-Glutamate in the cytosol. BRANCHED-CHAINAMINOTRANSFERLEU-RXN (EC 2.6.1.42, 2.6.1.6, 2.6.1.67), encoded by gva:HMPREF0424_0858.

Genes: gvh:HMPREF9231_0304, gva:HMPREF0424_1199, gva:HMPREF0424_0858